Stanieria-Cyanosphaera (paromita98/RECONSTRUCTION-OF-GENOME-SCALE-METABOLIC-MODEL): fatty acid elongation -- saturated
Organism: Stanieria cyanosphaera
62 reactions and 6 genes.

- H+ + NADH + (2E)-Dodecenoyl-[acp] → NAD + Dodecanoyl-ACP in the cytosol. Dodecanoyl-[acyl-carrier protein]:malonyl-CoA C-acyltransferase(decarboxylating, oxoacyl- and enoyl-reducing) (EC 2.3.1.86), encoded by NC_019748_1_245773_247245 or NC_019748_1_2806645_2807409. KEGG R04724; MetaNetX MNXR109080.
- H+ + Dodecanoyl-ACP + Malonyl-acyl-carrierprotein- → CO2 + 3-oxotetradecanoyl-acp + ACP in the cytosol. dodecanoyl-[acyl-carrier-protein]:malonyl-[acyl-carrier-protein] C-acyltransferase (decarboxylating) (EC 2.3.1.179, 2.3.1.41), encoded by NC_019748_1_1023802_1025031 or NC_019748_1_1466437_1467402 or NC_019748_1_245773_247245. KEGG R04726; MetaNetX MNXR109082.
- NADP + HMA ⇌ H+ + NADPH + 3-oxotetradecanoyl-acp in the cytosol. (3R)-3-Hydroxytetradecanoyl-[acyl-carrier-protein]:NADP+ oxidoreductase (EC 2.3.1.86), encoded by NC_019748_1_245773_247245 or NC_019748_1_2458423_2459154. KEGG R04566; MetaNetX MNXR94944.
- (R)-3-Hydroxybutanoyl-[acyl-carrier protein] → H2O + But-2-enoyl-[acyl-carrier protein] in the cytosol. (3R)-3-Hydroxybutanoyl-[acyl-carrier-protein] hydro-lyase (EC 4.2.1.59, 4.2.1.58, 4.2.1.60, 4.2.1.61), no gene assigned. KEGG R04428; MetaNetX MNXR94886.
- H+ + NADH + But-2-enoyl-[acyl-carrier protein] → NAD + Butyryl-ACP in the cytosol. Butyryl-[acyl-carrier protein]:malonyl-CoA C-acyltransferase(decarboxylating, oxoacyl- and enoyl-reducing) (EC 2.3.1.86), encoded by NC_019748_1_245773_247245 or NC_019748_1_2806645_2807409. KEGG R04429; MetaNetX MNXR108883.
- H+ + Butyryl-ACP + Malonyl-acyl-carrierprotein- → CO2 + 3-Oxohexanoyl-[acp] + ACP in the cytosol. butyryl-[acyl-carrier protein]:malonyl-[acyl-carrier-protein] C-acyltransferase (decarboxylating) (EC 2.3.1.179, 2.3.1.41), encoded by NC_019748_1_1023802_1025031 or NC_019748_1_1466437_1467402 or NC_019748_1_245773_247245. KEGG R04952; MetaNetX MNXR109245.
- NADP + D-3-Hydroxyhexanoyl-[acp] ⇌ H+ + NADPH + 3-Oxohexanoyl-[acp] in the cytosol. (3R)-3-Hydroxyhexanoyl-[acyl-carrier-protein]:NADP+ oxidoreductase (EC 2.3.1.86), encoded by NC_019748_1_245773_247245 or NC_019748_1_2458423_2459154. KEGG R04953; MetaNetX MNXR94952.
- (R)-3-Hydroxyacyl-[acyl-carrier protein] ⇌ H2O + But-2-enoyl-[acyl-carrier protein] in the cytosol. 3-hydroxyacyl-[acyl-carrier-protein] dehydratase (n-C4:0) (EC 4.2.1.59, 4.2.1.58, 4.2.1.60, 4.2.1.61), no gene assigned.
- D-3-Hydroxyhexanoyl-[acp] ⇌ H2O + (2E)-Hexenoyl-[acp] in the cytosol. (3R)-3-Hydroxybutanoyl-[acyl-carrier-protein] hydro-lyase (EC 2.3.1.86), encoded by NC_019748_1_245773_247245. KEGG R04954; MetaNetX MNXR94887.
- H+ + NADH + (2E)-Hexenoyl-[acp] → NAD + Hexanoyl-ACP in the cytosol. Hexanoyl-[acyl-carrier protein]:malonyl-CoA C-acyltransferase(decarboxylating, oxoacyl- and enoyl-reducing) (EC 2.3.1.86), encoded by NC_019748_1_245773_247245 or NC_019748_1_2806645_2807409. KEGG R04955; MetaNetX MNXR109246.
- H+ + Hexanoyl-ACP + Malonyl-acyl-carrierprotein- → CO2 + 3-oxooctanoyl-acp + ACP in the cytosol. hexanoyl-[acyl-carrier protein]:malonyl-[acyl-carrier-protein] C-acyltransferase (decarboxylating) (EC 2.3.1.179, 2.3.1.41), encoded by NC_019748_1_1023802_1025031 or NC_019748_1_1466437_1467402 or NC_019748_1_245773_247245. KEGG R04957; MetaNetX MNXR109248.
- NADP + (R)-3-Hydroxyoctanoyl-[acyl-carrier protein] ⇌ H+ + NADPH + 3-oxooctanoyl-acp in the cytosol. (3R)-3-Hydroxyoctanoyl-[acyl-carrier-protein]:NADP+ oxidoreductase (EC 2.3.1.86), encoded by NC_019748_1_245773_247245 or NC_019748_1_2458423_2459154. KEGG R04536; MetaNetX MNXR94953.
- H+ + NADPH + (2E)-Hexenoyl-[acp] → NADP + Hexanoyl-ACP in the cytosol. Hexanoyl-[acyl-carrier protein]:oxoacyl- and enoyl-reducing and thioester-hydrolysing) (EC 2.3.1.86, 2.3.1.85), encoded by NC_019748_1_245773_247245 or NC_019748_1_2806636_2807397. KEGG R04956; MetaNetX MNXR109247.
- R-3-hydroxypalmitoyl-acyl-carrierprotein- ⇌ H2O + (2E)-Hexadecenoyl-[acp] in the cytosol. (3R)-3-Hydroxypalmitoyl-[acyl-carrier-protein] hydro-lyase (EC 2.3.1.86), encoded by NC_019748_1_245773_247245. KEGG R04544; MetaNetX MNXR94881.
- H+ + NADH + (2E)-Hexadecenoyl-[acp] → NAD + hexadecanoyl-acp in the cytosol. Hexadecanoyl-[acyl-carrier protein]:malonyl-CoA C-acyltransferase(decarboxylating, oxoacyl- and enoyl-reducing) (EC 2.3.1.86), encoded by NC_019748_1_245773_247245 or NC_019748_1_2806645_2807409. KEGG R04969; MetaNetX MNXR109258.
- H+ + NADH + (2E)-Hexadecenoyl-[acp] → NAD + Palmitoyl-ACP in the cytosol. trans hexadecenoyl-[acp] reductase (EC 1.3.1.9), encoded by NC_019748_1_2806645_2807409.
- H+ + Malonyl-acyl-carrierprotein- + Palmitoyl-ACP → CO2 + ACP + 3-Oxooctadecanoyl-[acyl-carrier protein] in the cytosol. 3-oxoacyl-[acyl-carrier-protein] synthase (n-C18:0) (EC 2.3.1.179, 2.3.1.41), encoded by NC_019748_1_1023802_1025031.
- H+ + NADPH + 3-Oxooctadecanoyl-[acyl-carrier protein] ⇌ NADP + R-3-Hydroxyoctadecanoyl-acyl-carrierprotein- in the cytosol. 3-oxoacyl-[acyl-carrier-protein] reductase (n-C18:0) (EC 1.1.1.100), encoded by NC_019748_1_2458423_2459154.
- R-3-Hydroxyoctadecanoyl-acyl-carrierprotein- → H2O + trans-octadec-2-enoyl-[acyl-carrier protein] in the cytosol. 3-hydroxyacyl-[acyl-carrier-protein] dehydratase (n-C18:0) (EC 4.2.1.59, 4.2.1.58, 4.2.1.60, 4.2.1.61), no gene assigned. KEGG R07764; MetaNetX MNXR94883.
- H+ + NADPH + (2E)-Hexadecenoyl-[acp] ⇌ NADP + Palmitoyl-ACP in the cytosol. trans hexadecenoyl-[acp] reductase (NADPH, B-specific) (EC 1.3.1.39, 1.3.1.10), encoded by NC_019748_1_2806636_2807397.
- (R)-3-Hydroxyoctanoyl-[acyl-carrier protein] → H2O + (2E)-Octenoyl-[acp] in the cytosol. (3R)-3-Hydroxybutanoyl-[acyl-carrier-protein] hydro-lyase (EC 2.3.1.86), encoded by NC_019748_1_245773_247245. KEGG R04537; MetaNetX MNXR94888.
- H+ + NADH + (2E)-Octenoyl-[acp] → NAD + Octanoyl-ACP in the cytosol. Octanoyl-[acyl-carrier protein]:malonyl-CoA C-acyltransferase(decarboxylating, oxoacyl- and enoyl-reducing) (EC 2.3.1.86), encoded by NC_019748_1_245773_247245 or NC_019748_1_2806645_2807409. KEGG R04958; MetaNetX MNXR109249.
- H+ + Octanoyl-ACP + Malonyl-acyl-carrierprotein- → CO2 + 3-oxodecanoyl-acp + ACP in the cytosol. Octanoyl-[acyl-carrier protein]:malonyl-[acyl-carrier-protein] C-acyltransferase (decarboxylating) (EC 2.3.1.179, 2.3.1.41), encoded by NC_019748_1_1023802_1025031 or NC_019748_1_1466437_1467402 or NC_019748_1_245773_247245. KEGG R04960; MetaNetX MNXR109251.
- H+ + NADPH + 3-oxodecanoyl-acp → NADP + (R)-3-Hydroxydecanoyl-[acyl-carrier protein] in the cytosol. (3R)-3-Hydroxydecanoyl-[acyl-carrier-protein]:NADP+ oxidoreductase (EC 2.3.1.86), encoded by NC_019748_1_245773_247245 or NC_019748_1_2458423_2459154. KEGG R04534; MetaNetX MNXR94941.
- (R)-3-Hydroxydecanoyl-[acyl-carrier protein] ⇌ H2O + (2E)-Decenoyl-[acp] in the cytosol. (3R)-3-Hydroxybutanoyl-[acyl-carrier-protein] hydro-lyase (EC 2.3.1.86), encoded by NC_019748_1_245773_247245. KEGG R04535; MetaNetX MNXR94876.
- H+ + NADH + (2E)-Decenoyl-[acp] → NAD + Decanoyl-ACP in the cytosol. Decanoyl-[acyl-carrier protein]:malonyl-CoA C-acyltransferase(decarboxylating, oxoacyl- and enoyl-reducing) (EC 2.3.1.86), encoded by NC_019748_1_245773_247245 or NC_019748_1_2806645_2807409. KEGG R04961; MetaNetX MNXR109252.
- H+ + Decanoyl-ACP + Malonyl-acyl-carrierprotein- → CO2 + 3-oxododecanoyl-acp + ACP in the cytosol. Decanoyl-[acyl-carrier protein]:malonyl-[acyl-carrier-protein] C-acyltransferase (decarboxylating) (EC 2.3.1.179, 2.3.1.41), encoded by NC_019748_1_1023802_1025031 or NC_019748_1_1466437_1467402 or NC_019748_1_245773_247245. KEGG R04963; MetaNetX MNXR109254.
- NADP + D-3-Hydroxydodecanoyl-[acp] ⇌ H+ + NADPH + 3-oxododecanoyl-acp in the cytosol. (3R)-3-Hydroxydodecanoyl-[acyl-carrier-protein]:NADP+ oxidoreductase (EC 2.3.1.86), encoded by NC_019748_1_245773_247245 or NC_019748_1_2458423_2459154. KEGG R04964; MetaNetX MNXR94942.
- H+ + NADPH + (2E)-Octenoyl-[acp] → NADP + Octanoyl-ACP in the cytosol. Octanoyl-[acyl-carrier protein]:malonyl-CoA C-acyltransferase(decarboxylating, oxoacyl- and enoyl-reducing and thioester-hydrolysing) (EC 2.3.1.86, 2.3.1.85), encoded by NC_019748_1_245773_247245 or NC_019748_1_2806636_2807397. KEGG R04959; MetaNetX MNXR109250.
- HMA ⇌ H2O + (2E)-Tetradecenoyl-[acp] in the cytosol. (3R)-3-Hydroxypalmitoyl-[acyl-carrier-protein] hydro-lyase (EC 2.3.1.86), encoded by NC_019748_1_245773_247245. KEGG R04568; MetaNetX MNXR94879.
- H+ + NADH + (2E)-Tetradecenoyl-[acp] → NAD + Myristoyl-ACP in the cytosol. Tetradecanoyl-[acyl-carrier protein]:malonyl-CoA C-acyltransferase(decarboxylating, oxoacyl- and enoyl-reducing) (EC 2.3.1.86), encoded by NC_019748_1_245773_247245 or NC_019748_1_2806645_2807409. KEGG R04966; MetaNetX MNXR109255.
- H+ + Myristoyl-ACP + Malonyl-acyl-carrierprotein- → CO2 + 3-oxohexadecanoyl-acp + ACP in the cytosol. Tetradecanoyl-[acyl-carrier protein]:malonyl-[acyl-carrier-protein] C-acyltransferase (decarboxylating) (EC 2.3.1.179, 2.3.1.41), encoded by NC_019748_1_1023802_1025031 or NC_019748_1_1466437_1467402 or NC_019748_1_245773_247245. KEGG R04968; MetaNetX MNXR109257.
- NADP + R-3-hydroxypalmitoyl-acyl-carrierprotein- ⇌ H+ + NADPH + 3-oxohexadecanoyl-acp in the cytosol. (3R)-3-Hydroxypalmitoyl-[acyl-carrier-protein]:NADP+ oxidoreductase (EC 2.3.1.86), encoded by NC_019748_1_245773_247245 or NC_019748_1_2458423_2459154. KEGG R04543; MetaNetX MNXR94946.
- NADP + (R)-3-Hydroxybutanoyl-[acyl-carrier protein] ⇌ H+ + NADPH + Acetoacetyl-ACP in the cytosol. (3R)-3-Hydroxybutanoyl-[acyl-carrier protein]:NADP+ oxidoreductase (EC 2.3.1.86), encoded by NC_019748_1_245773_247245 or NC_019748_1_2458423_2459154. KEGG R04533; MetaNetX MNXR94951.
- H+ + NADPH + (2E)-Dodecenoyl-[acp] → NADP + Dodecanoyl-ACP in the cytosol. Dodecanoyl-[acyl-carrier protein]: malonyl-CoA C-acyltransferase(decarboxylating, oxoacyl- and enoyl-reducing and thioester-hydrolysing) (EC 2.3.1.86, 2.3.1.85), encoded by NC_019748_1_245773_247245 or NC_019748_1_2806636_2807397. KEGG R04725; MetaNetX MNXR109081.
- H+ + NADH + trans-2,3-Dehydroacyl-[acyl-carrier protein] → NAD + Acyl-[acyl-carrier protein] in the cytosol. acyl-[acyl-carrier-protein]:NAD+ oxidoreductase (EC 1.3.1.9), encoded by NC_019748_1_2806645_2807409. KEGG R01403; MetaNetX MNXR106970.
- H+ + NADPH + trans-2,3-Dehydroacyl-[acyl-carrier protein] → NADP + Acyl-[acyl-carrier protein] in the cytosol. Acyl-[acyl-carrier protein]:NADP+ oxidoreductase (A-specific) (EC 1.3.1.39, 1.3.1.10), encoded by NC_019748_1_2806636_2807397. KEGG R01404; MetaNetX MNXR106971.
- R-3-hydroxypalmitoyl-acyl-carrierprotein- ⇌ H2O + 2-Hexadecenoyl-[acyl-carrier protein] in the cytosol. (3R)-3-Hydroxypalmitoyl-[acyl-carrier protein] hydro-lyase (EC 4.2.1.59, 4.2.1.58, 4.2.1.60, 4.2.1.61), no gene assigned.
- H+ + NADH + (2E)-Octadecenoyl-[acp] → NAD + Stearoyl-[acyl-carrier protein] in the cytosol. rxn07579 (EC 1.3.1.9), encoded by NC_019748_1_2806645_2807409. KEGG R07765; MetaNetX MNXR111353.
- H+ + Malonyl-acyl-carrierprotein- + cis-dec-3-enoyl-[acyl-carrier protein] → CO2 + ACP + 3-oxo-cis-dodec-5-enoyl-[acyl-carrier protein] in the cytosol. 3-oxoacyl-[acyl-carrier-protein] synthase (n-C12:1) (EC 2.3.1.179, 2.3.1.41), encoded by NC_019748_1_1023802_1025031.
- H+ + NADPH + 3-oxo-cis-dodec-5-enoyl-[acyl-carrier protein] ⇌ NADP + (R)-3-hydroxy-cis-dodec-5-enoyl-[acyl-carrier protein] in the cytosol. 3-oxoacyl-[acyl-carrier-protein] reductase (n-C12:1) (EC 1.1.1.100), encoded by NC_019748_1_2458423_2459154.
- (R)-3-hydroxy-cis-dodec-5-enoyl-[acyl-carrier protein] → H2O + trans-3-cis-5-dodecenoyl-[acyl-carrier protein] in the cytosol. 3-hydroxyacyl-[acyl-carrier-protein] dehydratase (n-C12:1) (EC 4.2.1.59, 4.2.1.58, 4.2.1.60, 4.2.1.61), no gene assigned.
- H+ + NADH + trans-3-cis-5-dodecenoyl-[acyl-carrier protein] ⇌ NAD + cis-dodec-5-enoyl-[acyl-carrier protein] in the cytosol. enoyl-[acyl-carrier-protein] reductase (NADH) (n-C12:1) (EC 1.3.1.9), encoded by NC_019748_1_2806645_2807409.
- H+ + Malonyl-acyl-carrierprotein- + cis-dodec-5-enoyl-[acyl-carrier protein] → CO2 + ACP + 3-oxo-cis-myristol-7-eoyl-[acyl-carrier protein] in the cytosol. 3-oxoacyl-[acyl-carrier-protein] synthase (n-C14:1) (EC 2.3.1.179, 2.3.1.41), encoded by NC_019748_1_1023802_1025031.
- H+ + NADPH + 3-oxo-cis-myristol-7-eoyl-[acyl-carrier protein] ⇌ NADP + (R)-3-hydroxy-cis-myristol-7-eoyl-[acyl-carrier protein] in the cytosol. 3-oxoacyl-[acyl-carrier-protein] reductase (n-C14:1) (EC 1.1.1.100), encoded by NC_019748_1_2458423_2459154.
- (R)-3-hydroxy-cis-myristol-7-eoyl-[acyl-carrier protein] → H2O + trans-3-cis-7-myristoleoyl-[acyl-carrier protein] in the cytosol. 3-hydroxyacyl-[acyl-carrier-protein] dehydratase (n-C14:1) (EC 4.2.1.59, 4.2.1.58, 4.2.1.60, 4.2.1.61), no gene assigned.
- H+ + NADH + trans-3-cis-7-myristoleoyl-[acyl-carrier protein] ⇌ NAD + Tetradecenoyl-ACP in the cytosol. enoyl-[acyl-carrier-protein] reductase (NADH) (n-C14:1) (EC 1.3.1.9), encoded by NC_019748_1_2806645_2807409.
- H+ + Malonyl-acyl-carrierprotein- + Tetradecenoyl-ACP → CO2 + ACP + 3-oxo-cis-palm-9-eoyl-[acyl-carrier protein] in the cytosol. 3-oxoacyl-[acyl-carrier-protein] synthase (n-C16:1) (EC 2.3.1.179, 2.3.1.41), encoded by NC_019748_1_1023802_1025031.
- H+ + NADPH + 3-oxo-cis-palm-9-eoyl-[acyl-carrier protein] ⇌ NADP + (R)-3-hydroxy-cis-palm-9-eoyl-[acyl-carrier protein] in the cytosol. 3-oxoacyl-[acyl-carrier-protein] reductase (n-C16:1) (EC 1.1.1.100), encoded by NC_019748_1_2458423_2459154.
- (R)-3-hydroxy-cis-palm-9-eoyl-[acyl-carrier protein] → H2O + trans-3-cis-9-palmitoleoyl-[acyl-carrier protein] in the cytosol. 3-hydroxyacyl-[acyl-carrier-protein] dehydratase (n-C16:1) (EC 4.2.1.59, 4.2.1.58, 4.2.1.60, 4.2.1.61), no gene assigned.
- H+ + NADH + trans-3-cis-9-palmitoleoyl-[acyl-carrier protein] ⇌ NAD + Hexadecenoyl-ACP in the cytosol. enoyl-[acyl-carrier-protein] reductase (NADH) (n-C16:1) (EC 1.3.1.9), encoded by NC_019748_1_2806645_2807409.
- H+ + Malonyl-acyl-carrierprotein- + Hexadecenoyl-ACP → CO2 + ACP + 3-oxo-cis-vacc-11-enoyl-[acyl-carrier protein] in the cytosol. 3-oxoacyl-[acyl-carrier-protein] synthase (n-C18:1) (EC 2.3.1.179, 2.3.1.41), encoded by NC_019748_1_1023802_1025031.
- H+ + NADPH + 3-oxo-cis-vacc-11-enoyl-[acyl-carrier protein] ⇌ NADP + (R)-3-hydroxy-cis-vacc-11-enoyl-[acyl-carrier protein] in the cytosol. 3-oxoacyl-[acyl-carrier-protein] reductase (n-C18:1) (EC 1.1.1.100), encoded by NC_019748_1_2458423_2459154.
- (R)-3-hydroxy-cis-vacc-11-enoyl-[acyl-carrier protein] → H2O + trans-3-cis-11-vacceoyl-[acyl-carrier protein] in the cytosol. 3-hydroxyacyl-[acyl-carrier-protein] dehydratase (n-C18:1) (EC 4.2.1.59, 4.2.1.58, 4.2.1.60, 4.2.1.61), no gene assigned.
- H+ + NADH + trans-3-cis-11-vacceoyl-[acyl-carrier protein] ⇌ NAD + Octadecenoyl-ACP in the cytosol. enoyl-[acyl-carrier-protein] reductase (NADH) (n-C18:1) (EC 1.3.1.9), encoded by NC_019748_1_2806645_2807409.
- 12 H+ + 8 NADPH + 4 Malonyl-acyl-carrierprotein- + Iso-C6:0 ACP → 4 H2O + 4 CO2 + 8 NADP + 4 ACP + Iso-C14:0 ACP in the cytosol. b-ketoacyl synthetase (Iso-C14:0) (EC 2.3.1.179, 2.3.1.41), encoded by NC_019748_1_1023802_1025031.
- 12 H+ + 8 NADPH + 4 Malonyl-acyl-carrierprotein- + Iso-C7:0 ACP → 4 H2O + 4 CO2 + 8 NADP + 4 ACP + iso-C15:0 ACP in the cytosol. b-ketoacyl synthetase (Iso-C15:0) (EC 2.3.1.179, 2.3.1.41), encoded by NC_019748_1_1023802_1025031.
- 15 H+ + 10 NADPH + 5 Malonyl-acyl-carrierprotein- + Fatty Acid (n-C5:0 ACP) → 5 H2O + 5 CO2 + 10 NADP + 5 ACP + pentadecanoyl-ACP (n-C15:0ACP) in the cytosol. b-ketoacyl synthetase (C15:0) (EC 2.3.1.179, 2.3.1.41), encoded by NC_019748_1_1023802_1025031.
- 15 H+ + 10 NADPH + 5 Malonyl-acyl-carrierprotein- + Iso-C6:0 ACP → 5 H2O + 5 CO2 + 10 NADP + 5 ACP + Iso-C16:0 ACP in the cytosol. b-ketoacyl synthetase (Iso-C16:0) (EC 2.3.1.179, 2.3.1.41), encoded by NC_019748_1_1023802_1025031.
- 18 H+ + 12 NADPH + 6 Malonyl-acyl-carrierprotein- + Fatty Acid (n-C5:0 ACP) → 6 H2O + 6 CO2 + 12 NADP + 6 ACP + heptadecanoyl-ACP (n-C17:0ACP) in the cytosol. b-ketoacyl synthetase (C17:0) (EC 2.3.1.179, 2.3.1.41), encoded by NC_019748_1_1023802_1025031.
- H+ + Malonyl-acyl-carrierprotein- → CO2 + Acetyl-ACP in the cytosol. MALONYL-ACPDECARBOX-RXN (EC 2.3.1.179, 2.3.1.41), encoded by NC_019748_1_1023802_1025031.
- H+ + Malonyl-acyl-carrierprotein- + Acetyl-ACP → CO2 + Acetoacetyl-ACP + ACP in the cytosol. Acyl-[acyl-carrier-protein]:malonyl-[acyl-carrier-protein] C-acyltransferase (decarboxylating) (EC 2.3.1.179, 2.3.1.41), encoded by NC_019748_1_1023802_1025031 or NC_019748_1_1466437_1467402 or NC_019748_1_245773_247245. KEGG R04355; MetaNetX MNXR100912.

Genes: NC_019748_1_245773_247245, NC_019748_1_2806645_2807409, NC_019748_1_2458423_2459154, NC_019748_1_1023802_1025031, NC_019748_1_1466437_1467402, NC_019748_1_2806636_2807397